One subsystem of C_symbiosum (DriesClose/Validation-PaRMMoSaHN), a genome-scale metabolic model of an organism or community that the file does not name: 5 reactions and 3 genes.

1. 4-hydroxybenzaldehyde:NAD+ oxidoreductase, EC 1.2.1.64
   H2O + NAD + p-Hydroxybenzaldehyde ⇌ 2 H+ + NADH + 4-Hydroxybenzoate  (cytosol)
   KEGG R01293; MetaNetX MNXR105209

2. cyclohexanol:NAD+ oxidoreductase, EC 1.1.1.245
   H+ + NADH + Cyclohexanone ⇌ NAD + Hexalin  (cytosol)
   Genes: NOEMGP_14435
   KEGG R02229; MetaNetX MNXR107392

3. Phenylethylalcohol:NAD+ oxidoreductase, EC 1.1.1.1
   NAD + 2-phenylethanol ⇌ H+ + NADH + alpha-Tolualdehyde  (cytosol)
   Genes: NOEMGP_11310 or NOEMGP_12930
   KEGG R02611; MetaNetX MNXR95722

4. 4-Hydroxyphenylethanol:NAD+ oxidoreductase, EC 1.1.1.1
   NAD + Tyrosol ⇌ H+ + NADH + 4-Hydroxyphenylacetaldehyde  (cytosol)
   Genes: NOEMGP_11310 or NOEMGP_12930
   KEGG R04304; MetaNetX MNXR108795

5. 3-hydroxybenzaldehyde:NAD+ oxidoreductase, EC 1.2.1.64
   H2O + NAD + 3-Hydroxybenzaldehyde ⇌ 2 H+ + NADH + 3-Hydroxybenzoate  (cytosol)
   KEGG R07667; MetaNetX MNXR111262

Subsystem: 3-chlorotoluene degradation II